Cardiolipin Biosynthesis CL(8:0/14:0/16:0/20:0) (SMP0674223)

Organism: Rattus norvegicus
Category: Metabolite Pathway / Metabolic
Propagated by homology from SMP0230190

Summary
Cardiolipin (CL) is an important component of the inner mitochondrial membrane where it constitutes about 20% of the total lipid composition. It is essential for the optimal function of numerous enzymes that are involved in mitochondrial energy metabolism (Wikipedia). Cardiolipin biosynthesis occurs mainly in the mitochondria, but there also exists an alternative synthesis route for CDP-diacylglycerol that takes place in the endoplasmic reticulum. This second route may supplement this pathway. All membrane-localized enzymes are coloured dark green in the image. First, dihydroxyacetone phosphate (or glycerone phosphate) from glycolysis is used by the cytosolic enzyme glycerol-3-phosphate dehydrogenase [NAD(+)] to synthesize sn-glycerol 3-phosphate. Second, the mitochondrial outer membrane enzyme glycerol-3-phosphate acyltransferase esterifies an acyl-group to the sn-1 position of sn-glycerol 3-phosphate to form 1-acyl-sn-glycerol 3-phosphate (lysophosphatidic acid or LPA). Third, the enzyme 1-acyl-sn-glycerol-3-phosphate acyltransferase converts LPA into phosphatidic acid (PA or 1,2-diacyl-sn-glycerol 3-phosphate) by esterifying an acyl-group to the sn-2 position of the glycerol backbone. PA is then transferred to the inner mitochondrial membrane to continue cardiolipin synthesis. Fourth, magnesium-dependent phosphatidate cytidylyltransferase catalyzes the conversion of PA into CDP-diacylglycerol. Fifth, CDP-diacylglycerol--glycerol-3-phosphate 3-phosphatidyltransferase synthesizes phosphatidylglycerophosphate (PGP). Sixth, phosphatidylglycerophosphatase and protein-tyrosine phosphatase dephosphorylates PGP to form phosphatidylglycerol (PG). Last, cardiolipin synthase catalyzes the synthesis of cardiolipin by transferring a phosphatidyl group from a second CDP-diacylglycerol to PG. It requires a divalent metal cation cofactor.

References
PMID 15057822, PMID 22673903, PMID 15489334, PMID 15632090